Glycerophospholipid metabolism in Aspergillus fumigatus Af293
Subsystem of 1-D-2-2s-3 (bnsb-lab-iith/NAViFluX), a genome-scale metabolic model of Aspergillus fumigatus Af293. It holds 14 reactions and 19 genes.
The model file names no subsystems; reactions are grouped by the subsystem or pathway that their identifiers have in BiGG, VMH, KEGG or MetaCyc, so a group may be only a fragment of its pathway.

- L-serine + phosphatidylcholine <-> choline + Phosphatidylserine in the cytosol. phosphatidylserine synthase 1, no gene assigned.
- choline + ATP -> ADP + choline phosphate in the cytosol. ATP:choline phosphotransferase (EC 2.7.1.32), encoded by AFUA_1G15930.
- CTP + choline phosphate -> diphosphate + CDP-choline in the cytosol. CTP:choline-phosphate cytidylyltransferase (EC 2.7.7.15), encoded by AFUA_1G09290.
- H2O [endoplasmic_reticulum] + 1-acylglycerophosphocholine [endoplasmic_reticulum] -> sn-glycero-3-phosphocholine [endoplasmic_reticulum] + fatty acid [endoplasmic_reticulum] in the er. 1-Acyl-sn-glycero-3-phosphocholine acylhydrolase (EC 3.1.1.5), encoded by nte1 or plb3 or plb1 or plb2.
- H2O [endoplasmic_reticulum] + 1-acylglycerophosphocholine [endoplasmic_reticulum] <-> sn-glycero-3-phosphocholine [endoplasmic_reticulum] + Carboxylate [endoplasmic_reticulum] in the er. 2-lysophosphatidylcholine acylhydrolase (EC 3.1.1.5), encoded by nte1 or plb3 or plb1 or plb2.
- H2O [endoplasmic_reticulum] + 1-Lysolecithin [endoplasmic_reticulum] -> sn-glycero-3-phosphocholine [endoplasmic_reticulum] + fatty acid [endoplasmic_reticulum] in the er. 2-Acyl-sn-glycero-3-phosphocholine acylhydrolase (EC 3.1.1.5), encoded by plb2 or nte1 or AFUA_5G02930 or plb3 or plb1.
- 2 phosphatidylglycerol <-> cardiolipin + glycerol in the mitochondrion. cardiolipin synthase A/B (EC 2.7.8.-), encoded by pptA.
- sn-glycerol 3-phosphate + FAD -> Glycerone phosphate + FADH2 in the mitochondrion. sn-Glycerol-3-phosphate:(acceptor) 2-oxidoreductase (EC 1.1.5.3), encoded by AFUA_1G08810.
- NADH + Glycerone phosphate -> NAD(+) + sn-glycerol 3-phosphate in the cytosol. sn-Glycerol-3-phosphate:NAD+ 2-oxidoreductase (EC 1.1.1.8, 1.1.1.94), encoded by AFUA_2G08250 or AFUA_1G02150.
- H2O + sn-glycero-3-phosphocholine -> choline + sn-glycerol 3-phosphate in the cytosol. sn-Glycero-3-phosphocholine glycerophosphohydrolase (EC 3.1.4.2, 3.1.4.46), encoded by AFUA_5G11590 or AFUA_6G12240.
- CTP + Ethanolamine phosphate -> diphosphate + CDP-ethanolamine in the cytosol. CTP:ethanolamine-phosphate cytidylyltransferase (EC 2.7.7.14), encoded by AFUA_4G05940.
- H2O [endoplasmic_reticulum] + phosphatidylcholine [endoplasmic_reticulum] <-> choline phosphate [endoplasmic_reticulum] + 1,2-Diacyl-sn-glycerol [endoplasmic_reticulum] in the er. Phosphatidylcholine cholinephosphohydrolase (EC 3.1.4.3), encoded by AFUA_1G17590 or AFUA_7G04910 or AFUA_3G01530.
- CTP [endoplasmic_reticulum] + 1,2-Diacyl-sn-glycerol [endoplasmic_reticulum] -> phosphatidate [endoplasmic_reticulum] + CDP [endoplasmic_reticulum] in the er. CTP:1,2-diacyl-sn-glycerol 3-phosphotransferase (EC 2.7.1.174), encoded by AFUA_3G13270.
- CDP-ethanolamine [endoplasmic_reticulum] + 1,2-Diacyl-sn-glycerol [endoplasmic_reticulum] <-> Phosphatidylethanolamine [endoplasmic_reticulum] + CMP [endoplasmic_reticulum] in the er. CDPethanolamine:1,2-diacylglycerol ethanolaminephosphotransferase (EC 2.7.8.1), encoded by AFUA_8G04940.